Biosynthesis of amino acids - Solitalea canadensis
KEGG pathway scn01230
Organism: Solitalea canadensis (Prokaryotes > Bacteria > Bacteroidota > Solitalea)
The steps and any description are KEGG's general ones. This genome's genes are matched to them by orthology.
Class: Pathway map

Valine/isoleucine biosynthesis, pyruvate => valine / 2-oxobutanoate => isoleucine (module M00019, complete in this genome)
1) Pyruvate => (S)-2-Acetolactate. (S)-2-Acetolactate + CO2 <=> 2 Pyruvate (R00226, EC 2.2.1.6). Catalysed by acetolactate synthase I/II/III large subunit: Solca_1882; acetolactate synthase I/III small subunit: Solca_1881.
2) (S)-2-Acetolactate <=> 3-Hydroxy-3-methyl-2-oxobutanoic acid (R05071, EC 1.1.1.86). Catalysed by ketol-acid reductoisomerase: Solca_1880.
3) 3-Hydroxy-3-methyl-2-oxobutanoic acid => (R)-2,3-Dihydroxy-3-methylbutanoate. (R)-2,3-Dihydroxy-3-methylbutanoate + NADP+ <=> 3-Hydroxy-3-methyl-2-oxobutanoic acid + NADPH + H+ (R04440, EC 1.1.1.86). Catalysed by ketol-acid reductoisomerase: Solca_1880.
* Alternative to steps 2-3: (S)-2-Acetolactate => (R)-2,3-Dihydroxy-3-methylbutanoate. (R)-2,3-Dihydroxy-3-methylbutanoate + NADP+ <=> (S)-2-Acetolactate + NADPH + H+ (R04439, EC 1.1.1.86). Catalysed by ketol-acid reductoisomerase: Solca_1880.
4) (R)-2,3-Dihydroxy-3-methylbutanoate => 3-Methyl-2-oxobutanoic acid. (R)-2,3-Dihydroxy-3-methylbutanoate <=> 3-Methyl-2-oxobutanoic acid + H2O (R04441, EC 4.2.1.9). Catalysed by dihydroxy-acid dehydratase: Solca_1883.
5) 3-Methyl-2-oxobutanoic acid <=> L-Valine. L-Valine + 2-Oxoglutarate <=> 3-Methyl-2-oxobutanoic acid + L-Glutamate (R01214, EC 2.6.1.42). Catalysed by branched-chain amino acid aminotransferase: Solca_1884, Solca_4074.
6) New starting compound: 2-Oxobutanoate => (S)-2-Aceto-2-hydroxybutanoate. Pyruvate + 2-Oxobutanoate <=> (S)-2-Aceto-2-hydroxybutanoate + CO2 (R08648, EC 2.2.1.6). Catalysed by acetolactate synthase I/II/III large subunit: Solca_1882; acetolactate synthase I/III small subunit: Solca_1881.
7) (S)-2-Aceto-2-hydroxybutanoate <=> (R)-3-Hydroxy-3-methyl-2-oxopentanoate (R05069, EC 1.1.1.86). Catalysed by ketol-acid reductoisomerase: Solca_1880.
8) (R)-3-Hydroxy-3-methyl-2-oxopentanoate => (R)-2,3-Dihydroxy-3-methylpentanoate. (R)-2,3-Dihydroxy-3-methylpentanoate + NADP+ <=> (R)-3-Hydroxy-3-methyl-2-oxopentanoate + NADPH + H+ (R05068, EC 1.1.1.86). Catalysed by ketol-acid reductoisomerase: Solca_1880.
9) (R)-2,3-Dihydroxy-3-methylpentanoate => (S)-3-Methyl-2-oxopentanoic acid. (R)-2,3-Dihydroxy-3-methylpentanoate <=> (S)-3-Methyl-2-oxopentanoic acid + H2O (R05070, EC 4.2.1.9). Catalysed by dihydroxy-acid dehydratase: Solca_1883.
10) (S)-3-Methyl-2-oxopentanoic acid <=> L-Isoleucine. L-Isoleucine + 2-Oxoglutarate <=> (S)-3-Methyl-2-oxopentanoic acid + L-Glutamate (R02199, EC 2.6.1.42). Catalysed by branched-chain amino acid aminotransferase: Solca_1884, Solca_4074.

Histidine biosynthesis, PRPP => histidine (module M00026, complete in this genome)
1) 5-Phospho-alpha-D-ribose 1-diphosphate => 1-(5-Phospho-D-ribosyl)-ATP. 1-(5-Phospho-D-ribosyl)-ATP + Diphosphate <=> ATP + 5-Phospho-alpha-D-ribose 1-diphosphate (R01071, EC 2.4.2.17). Catalysed by ATP phosphoribosyltransferase: Solca_0928.
2) 1-(5-Phospho-D-ribosyl)-ATP => Phosphoribosyl-AMP. 1-(5-Phospho-D-ribosyl)-ATP + H2O <=> Phosphoribosyl-AMP + Diphosphate (R04035, EC 3.6.1.31). Catalysed by phosphoribosyl-AMP cyclohydrolase / phosphoribosyl-ATP pyrophosphohydrolase: Solca_0921.
3) Phosphoribosyl-AMP => 5-(5-Phospho-D-ribosylaminoformimino)-1-(5-phosphoribosyl)-imidazole-4-carboxamide. Phosphoribosyl-AMP + H2O <=> 5-(5-Phospho-D-ribosylaminoformimino)-1-(5-phosphoribosyl)-imidazole-4-carboxamide (R04037, EC 3.5.4.19). Catalysed by phosphoribosyl-AMP cyclohydrolase / phosphoribosyl-ATP pyrophosphohydrolase: Solca_0921.
4) 5-(5-Phospho-D-ribosylaminoformimino)-1-(5-phosphoribosyl)-imidazole-4-carboxamide <=> N-(5'-Phospho-D-1'-ribulosylformimino)-5-amino-1-(5''-phospho-D-ribosyl)-4-imidazolecarboxamide (R04640, EC 5.3.1.16). Catalysed by phosphoribosylformimino-5-aminoimidazole carboxamide ribotide isomerase: Solca_0923.
5) N-(5'-Phospho-D-1'-ribulosylformimino)-5-amino-1-(5''-phospho-D-ribosyl)-4-imidazolecarboxamide => D-erythro-1-(Imidazol-4-yl)glycerol 3-phosphate. N-(5'-Phospho-D-1'-ribulosylformimino)-5-amino-1-(5''-phospho-D-ribosyl)-4-imidazolecarboxamide + L-Glutamine <=> D-erythro-1-(Imidazol-4-yl)glycerol 3-phosphate + 1-(5'-Phosphoribosyl)-5-amino-4-imidazolecarboxamide + L-Glutamate (R04558, EC 4.3.2.10). Catalysed by imidazole glycerol-phosphate synthase subunit HisF: Solca_0922; imidazole glycerol-phosphate synthase subunit HisH: Solca_0924.
6) D-erythro-1-(Imidazol-4-yl)glycerol 3-phosphate => 3-(Imidazol-4-yl)-2-oxopropyl phosphate. D-erythro-1-(Imidazol-4-yl)glycerol 3-phosphate <=> 3-(Imidazol-4-yl)-2-oxopropyl phosphate + H2O (R03457, EC 4.2.1.19). Catalysed by imidazoleglycerol-phosphate dehydratase / histidinol-phosphatase: Solca_0925.
7) 3-(Imidazol-4-yl)-2-oxopropyl phosphate => L-Histidinol phosphate. L-Histidinol phosphate + 2-Oxoglutarate <=> 3-(Imidazol-4-yl)-2-oxopropyl phosphate + L-Glutamate (R03243, EC 2.6.1.9). Catalysed by histidinol-phosphate aminotransferase: Solca_0926.
8) L-Histidinol phosphate => L-Histidinol. L-Histidinol phosphate + H2O <=> L-Histidinol + Orthophosphate (R03013, EC 3.1.3.15). Catalysed by imidazoleglycerol-phosphate dehydratase / histidinol-phosphatase: Solca_0925.
9) L-Histidinol => L-Histidinal. L-Histidinol + NAD+ <=> L-Histidinal + NADH + H+ (R03012, EC 1.1.1.23). Catalysed by histidinol dehydrogenase: Solca_0927.
10) L-Histidinal => L-Histidine. L-Histidinal + H2O + NAD+ <=> L-Histidine + NADH + H+ (R01163, EC 1.1.1.23). Catalysed by histidinol dehydrogenase: Solca_0927.

Tryptophan biosynthesis, chorismate => tryptophan (module M00023, complete in this genome)
1) Chorismate => Anthranilate. Chorismate + Ammonia <=> Anthranilate + Pyruvate + H2O (R00985, EC 4.1.3.27). Catalysed by anthranilate synthase component I: Solca_3434; anthranilate synthase component II: Solca_3435. Alternatively: Chorismate + L-Glutamine <=> Anthranilate + Pyruvate + L-Glutamate (R00986, EC 4.1.3.27). Catalysed by anthranilate synthase component I: Solca_3434; anthranilate synthase component II: Solca_3435.
2) Anthranilate => N-(5-Phospho-D-ribosyl)anthranilate. N-(5-Phospho-D-ribosyl)anthranilate + Diphosphate <=> Anthranilate + 5-Phospho-alpha-D-ribose 1-diphosphate (R01073, EC 2.4.2.18). Catalysed by anthranilate phosphoribosyltransferase: Solca_1271.
3) N-(5-Phospho-D-ribosyl)anthranilate <=> 1-(2-Carboxyphenylamino)-1-deoxy-D-ribulose 5-phosphate (R03509, EC 5.3.1.24). Catalysed by phosphoribosylanthranilate isomerase: Solca_1272.
4) 1-(2-Carboxyphenylamino)-1-deoxy-D-ribulose 5-phosphate => Indoleglycerol phosphate. 1-(2-Carboxyphenylamino)-1-deoxy-D-ribulose 5-phosphate <=> Indoleglycerol phosphate + CO2 + H2O (R03508, EC 4.1.1.48). Catalysed by indole-3-glycerol phosphate synthase: Solca_3436.
5) Indoleglycerol phosphate => L-Tryptophan. L-Serine + Indoleglycerol phosphate <=> L-Tryptophan + D-Glyceraldehyde 3-phosphate + H2O (R02722, EC 4.2.1.20). Catalysed by tryptophan synthase alpha chain: Solca_1274; tryptophan synthase beta chain: Solca_1273.

Glycolysis, core module involving three-carbon compounds (module M00002, complete in this genome)
1) Glycerone phosphate <=> D-Glyceraldehyde 3-phosphate. D-Glyceraldehyde 3-phosphate <=> Glycerone phosphate (R01015, EC 5.3.1.1). Catalysed by triosephosphate isomerase (TIM): Solca_0787.
2) D-Glyceraldehyde 3-phosphate <=> 3-Phospho-D-glyceroyl phosphate. D-Glyceraldehyde 3-phosphate + Orthophosphate + NAD+ <=> 3-Phospho-D-glyceroyl phosphate + NADH + H+ (R01061, EC 1.2.1.12). Catalysed by glyceraldehyde 3-phosphate dehydrogenase (phosphorylating): Solca_0476, Solca_1306, Solca_2750.
3) 3-Phospho-D-glyceroyl phosphate <=> 3-Phospho-D-glycerate. ATP + 3-Phospho-D-glycerate <=> ADP + 3-Phospho-D-glyceroyl phosphate (R01512, EC 2.7.2.3). Catalysed by phosphoglycerate kinase: Solca_2749.
4) 3-Phospho-D-glycerate <=> 2-Phospho-D-glycerate. 2-Phospho-D-glycerate <=> 3-Phospho-D-glycerate (R01518, EC 5.4.2.12). Catalysed by 2,3-bisphosphoglycerate-independent phosphoglycerate mutase: Solca_2457.
5) 2-Phospho-D-glycerate <=> Phosphoenolpyruvate. 2-Phospho-D-glycerate <=> Phosphoenolpyruvate + H2O (R00658, EC 4.2.1.11). Catalysed by enolase 1/2/3: Solca_0295.
6) Phosphoenolpyruvate => Pyruvate. ATP + Pyruvate <=> ADP + Phosphoenolpyruvate (R00200, EC 2.7.1.40). Catalysed by pyruvate kinase: Solca_3406.

Threonine biosynthesis, aspartate => homoserine => threonine (module M00018, complete in this genome)
1) L-Aspartate => 4-Phospho-L-aspartate. ATP + L-Aspartate <=> ADP + 4-Phospho-L-aspartate (R00480, EC 2.7.2.4). Catalysed by aspartate kinase: Solca_1891, Solca_2028; bifunctional aspartokinase / homoserine dehydrogenase 1: Solca_4239.
2) 4-Phospho-L-aspartate => L-Aspartate 4-semialdehyde. L-Aspartate 4-semialdehyde + Orthophosphate + NADP+ <=> 4-Phospho-L-aspartate + NADPH + H+ (R02291, EC 1.2.1.11). Catalysed by aspartate-semialdehyde dehydrogenase: Solca_4469.
3) L-Aspartate 4-semialdehyde => L-Homoserine. L-Homoserine + NAD+ <=> L-Aspartate 4-semialdehyde + NADH + H+ (R01773, EC 1.1.1.3). Catalysed by homoserine dehydrogenase: Solca_2248; bifunctional aspartokinase / homoserine dehydrogenase 1: Solca_4239. Alternatively: L-Homoserine + NADP+ <=> L-Aspartate 4-semialdehyde + NADPH + H+ (R01775, EC 1.1.1.3). Catalysed by homoserine dehydrogenase: Solca_2248; bifunctional aspartokinase / homoserine dehydrogenase 1: Solca_4239.
4) L-Homoserine => O-Phospho-L-homoserine. ATP + L-Homoserine <=> ADP + O-Phospho-L-homoserine (R01771, EC 2.7.1.39). Catalysed by homoserine kinase: Solca_4240.
5) O-Phospho-L-homoserine => L-Threonine. O-Phospho-L-homoserine + H2O <=> L-Threonine + Orthophosphate (R01466, EC 4.2.3.1). Catalysed by threonine synthase: Solca_4241.

Pentose phosphate pathway, non-oxidative phase, fructose-6P => ribose-5P (module M00007, complete in this genome)
1) D-Fructose 6-phosphate + D-Glyceraldehyde 3-phosphate <=> D-Erythrose 4-phosphate + D-Xylulose 5-phosphate (R01067, EC 2.2.1.1). Catalysed by transketolase: Solca_0536, Solca_0537.
2) D-Erythrose 4-phosphate + D-Fructose 6-phosphate <=> Sedoheptulose 7-phosphate + D-Glyceraldehyde 3-phosphate. Sedoheptulose 7-phosphate + D-Glyceraldehyde 3-phosphate <=> D-Erythrose 4-phosphate + D-Fructose 6-phosphate (R08575, EC 2.2.1.2). Catalysed by transaldolase: Solca_2243.
3) Sedoheptulose 7-phosphate + D-Glyceraldehyde 3-phosphate <=> D-Ribose 5-phosphate + D-Xylulose 5-phosphate (R01641, EC 2.2.1.1). Catalysed by transketolase: Solca_0536, Solca_0537.
4) D-Xylulose 5-phosphate <=> D-Ribulose 5-phosphate. D-Ribulose 5-phosphate <=> D-Xylulose 5-phosphate (R01529, EC 5.1.3.1). Catalysed by ribulose-phosphate 3-epimerase: Solca_1810.
5) D-Ribulose 5-phosphate <=> D-Ribose 5-phosphate. D-Ribose 5-phosphate <=> D-Ribulose 5-phosphate (R01056, EC 5.3.1.6). Catalysed by ribose 5-phosphate isomerase B: Solca_3247.

Citrate cycle, first carbon oxidation, oxaloacetate => 2-oxoglutarate (module M00010, complete in this genome)
1) Oxaloacetate + Acetyl-CoA => Citrate. Citrate + CoA <=> Acetyl-CoA + H2O + Oxaloacetate (R00351, EC 2.3.3.1). Catalysed by citrate synthase: Solca_1921.
2) Citrate => Isocitrate. Citrate <=> cis-Aconitate + H2O (R01325, EC 4.2.1.3). Catalysed by aconitate hydratase A / 2-methylisocitrate dehydratase: Solca_2963. Then: Isocitrate <=> cis-Aconitate + H2O (R01900, EC 4.2.1.3). Catalysed by aconitate hydratase A / 2-methylisocitrate dehydratase: Solca_2963. Alternatively: Citrate <=> Isocitrate (R01324, EC 4.2.1.3). Catalysed by aconitate hydratase A / 2-methylisocitrate dehydratase: Solca_2963.
3) Isocitrate => 2-Oxoglutarate. Isocitrate + NADP+ <=> Oxalosuccinate + NADPH + H+ (R01899, EC 1.1.1.42). Catalysed by isocitrate dehydrogenase: Solca_0317. Then: Oxalosuccinate <=> 2-Oxoglutarate + CO2 (R00268, EC 1.1.1.42). Catalysed by isocitrate dehydrogenase: Solca_0317. Alternatively: Isocitrate + NADP+ <=> 2-Oxoglutarate + CO2 + NADPH + H+ (R00267, EC 1.1.1.42). Catalysed by isocitrate dehydrogenase: Solca_0317.

Cysteine biosynthesis, serine => cysteine (module M00021, complete in this genome)
1) L-Serine => O-Acetyl-L-serine. L-Serine + Acetyl-CoA <=> O-Acetyl-L-serine + CoA (R00586, EC 2.3.1.30). Catalysed by serine O-acetyltransferase: Solca_2832.
2) O-Acetyl-L-serine + Hydrogen sulfide => L-Cysteine. O-Acetyl-L-serine + Hydrogen sulfide <=> L-Cysteine + Acetate (R00897, EC 2.5.1.47). Catalysed by cysteine synthase: Solca_0696.

Lysine biosynthesis, succinyl-DAP pathway, aspartate => lysine (module M00016, partly present)
1) L-Aspartate => 4-Phospho-L-aspartate. Reaction R00480 (Solca_1891, Solca_2028, Solca_4239), as in step 1 of module M00018.
2) 4-Phospho-L-aspartate => L-Aspartate 4-semialdehyde. Reaction R02291 (Solca_4469), as in step 2 of module M00018.
3) L-Aspartate 4-semialdehyde => (2S,4S)-4-Hydroxy-2,3,4,5-tetrahydrodipicolinate. L-Aspartate 4-semialdehyde + Pyruvate <=> (2S,4S)-4-Hydroxy-2,3,4,5-tetrahydrodipicolinate + H2O (R10147, EC 4.3.3.7). Catalysed by 4-hydroxy-tetrahydrodipicolinate synthase: Solca_2726.
4) (2S,4S)-4-Hydroxy-2,3,4,5-tetrahydrodipicolinate => 2,3,4,5-Tetrahydrodipicolinate. 2,3,4,5-Tetrahydrodipicolinate + NAD+ + H2O <=> (2S,4S)-4-Hydroxy-2,3,4,5-tetrahydrodipicolinate + NADH + H+ (R04198, EC 1.17.1.8). Catalysed by 4-hydroxy-tetrahydrodipicolinate reductase: Solca_2892. Alternatively: 2,3,4,5-Tetrahydrodipicolinate + NADP+ + H2O <=> (2S,4S)-4-Hydroxy-2,3,4,5-tetrahydrodipicolinate + NADPH + H+ (R04199, EC 1.17.1.8). Catalysed by 4-hydroxy-tetrahydrodipicolinate reductase: Solca_2892.
5) 2,3,4,5-Tetrahydrodipicolinate => N-Succinyl-2-L-amino-6-oxoheptanedioate. Succinyl-CoA + 2,3,4,5-Tetrahydrodipicolinate + H2O <=> CoA + N-Succinyl-2-L-amino-6-oxoheptanedioate (R04365, EC 2.3.1.117). Catalysed by 2,3,4,5-tetrahydropyridine-2,6-dicarboxylate N-succinyltransferase: Solca_0494.
6) N-Succinyl-2-L-amino-6-oxoheptanedioate => N-Succinyl-LL-2,6-diaminoheptanedioate. N-Succinyl-LL-2,6-diaminoheptanedioate + 2-Oxoglutarate <=> N-Succinyl-2-L-amino-6-oxoheptanedioate + L-Glutamate (R04475, EC 2.6.1.17). Catalysed by acetylornithine/N-succinyldiaminopimelate aminotransferase: Solca_3553.
7) N-Succinyl-LL-2,6-diaminoheptanedioate => LL-2,6-Diaminoheptanedioate. Reaction R02734. No gene is listed for this step.
8) LL-2,6-Diaminoheptanedioate <=> meso-2,6-Diaminoheptanedioate (R02735, EC 5.1.1.7). Catalysed by diaminopimelate epimerase: Solca_3770.
9) meso-2,6-Diaminoheptanedioate => L-Lysine. meso-2,6-Diaminoheptanedioate <=> L-Lysine + CO2 (R00451, EC 4.1.1.20). Catalysed by diaminopimelate decarboxylase: Solca_1890.

Methionine biosynthesis, aspartate => homoserine => methionine (module M00017, partly present)
1) L-Aspartate => 4-Phospho-L-aspartate. Reaction R00480 (Solca_1891, Solca_2028, Solca_4239), as in step 1 of module M00018.
2) 4-Phospho-L-aspartate => L-Aspartate 4-semialdehyde. Reaction R02291 (Solca_4469), as in step 2 of module M00018.
3) L-Aspartate 4-semialdehyde => L-Homoserine. Reaction R01773 (Solca_2248, Solca_4239), as in step 3 of module M00018. Alternatively: Reaction R01775 (Solca_2248, Solca_4239), as in step 3 of module M00018.
4) L-Homoserine => O-Succinyl-L-homoserine. Succinyl-CoA + L-Homoserine <=> CoA + O-Succinyl-L-homoserine (R01777, EC 2.3.1.46). Catalysed by homoserine O-acetyltransferase/O-succinyltransferase: Solca_0376.
5) O-Succinyl-L-homoserine => L-Cystathionine. O-Succinyl-L-homoserine + L-Cysteine <=> L-Cystathionine + Succinate (R03260, EC 2.5.1.48). Catalysed by cystathionine gamma-synthase: Solca_1865.
6) From the product of step 3: L-Homoserine => O-Phospho-L-homoserine. Reaction R01771 (Solca_4240), as in step 4 of module M00018.
7) O-Phospho-L-homoserine => L-Cystathionine. Reaction R13363. No gene is listed for this step.
8) L-Cystathionine => L-Homocysteine. Reaction R01286. No gene is listed for this step.
9) L-Homocysteine => L-Methionine. 5-Methyltetrahydrofolate + L-Homocysteine <=> Tetrahydrofolate + L-Methionine (R00946, EC 2.1.1.13). Catalysed by 5-methyltetrahydrofolate--homocysteine methyltransferase: Solca_3209.

Arginine biosynthesis, glutamate => acetylcitrulline => arginine (module M00845, partly present)
1) L-Glutamate => N-Acetyl-L-glutamate. Reaction R00259. No gene is listed for this step.
2) N-Acetyl-L-glutamate => N-Acetyl-L-glutamate 5-phosphate. ATP + N-Acetyl-L-glutamate <=> ADP + N-Acetyl-L-glutamate 5-phosphate (R02649, EC 2.7.2.8). Catalysed by acetylglutamate kinase: Solca_3555.
3) N-Acetyl-L-glutamate 5-phosphate => N-Acetyl-L-glutamate 5-semialdehyde. N-Acetyl-L-glutamate 5-semialdehyde + Orthophosphate + NADP+ <=> N-Acetyl-L-glutamate 5-phosphate + NADPH + H+ (R03443, EC 1.2.1.38). Catalysed by N-acetyl-gamma-glutamyl-phosphate reductase: Solca_3552.
4) N-Acetyl-L-glutamate 5-semialdehyde => N-Acetylornithine. N-Acetylornithine + 2-Oxoglutarate <=> N-Acetyl-L-glutamate 5-semialdehyde + L-Glutamate (R02283, EC 2.6.1.11). Catalysed by acetylornithine/N-succinyldiaminopimelate aminotransferase: Solca_3553.
5) N-Acetylornithine + Carbamoyl phosphate => N-Acetyl-L-citrulline. Reaction R07245. No gene is listed for this step.
6) N-Acetyl-L-citrulline => L-Citrulline. N-Acetyl-L-citrulline + H2O <=> Acetate + L-Citrulline (R09107, EC 3.5.1.16). Catalysed by acetylornithine deacetylase: Solca_3557.
7) L-Citrulline + L-Aspartate => N-(L-Arginino)succinate. ATP + L-Citrulline + L-Aspartate <=> AMP + Diphosphate + N-(L-Arginino)succinate (R01954, EC 6.3.4.5). Catalysed by argininosuccinate synthase: Solca_3551.
8) N-(L-Arginino)succinate => L-Arginine + Fumarate. N-(L-Arginino)succinate <=> Fumarate + L-Arginine (R01086, EC 4.3.2.1). Catalysed by argininosuccinate lyase: Solca_3559.

Shikimate pathway, phosphoenolpyruvate + erythrose-4P => chorismate (module M00022, partly present)
1) Phosphoenolpyruvate + D-Erythrose 4-phosphate => 2-Dehydro-3-deoxy-D-arabino-heptonate 7-phosphate. Reaction R01826. No gene is listed for this step.
2) 2-Dehydro-3-deoxy-D-arabino-heptonate 7-phosphate => 3-Dehydroquinate. 2-Dehydro-3-deoxy-D-arabino-heptonate 7-phosphate <=> 3-Dehydroquinate + Orthophosphate (R03083, EC 4.2.3.4). Catalysed by 3-dehydroquinate synthase: Solca_2598.
3) 3-Dehydroquinate => 3-Dehydroshikimate. 3-Dehydroquinate <=> 3-Dehydroshikimate + H2O (R03084, EC 4.2.1.10). Catalysed by 3-dehydroquinate dehydratase II: Solca_1850.
4) 3-Dehydroshikimate => Shikimate. Reaction R02413. No gene is listed for this step.
5) Shikimate => Shikimate 3-phosphate. ATP + Shikimate <=> ADP + Shikimate 3-phosphate (R02412, EC 2.7.1.71). Catalysed by shikimate kinase: Solca_4416.
6) Shikimate 3-phosphate => 5-O-(1-Carboxyvinyl)-3-phosphoshikimate. Phosphoenolpyruvate + Shikimate 3-phosphate <=> Orthophosphate + 5-O-(1-Carboxyvinyl)-3-phosphoshikimate (R03460, EC 2.5.1.19). Catalysed by 3-phosphoshikimate 1-carboxyvinyltransferase: Solca_2601.
7) 5-O-(1-Carboxyvinyl)-3-phosphoshikimate => Chorismate. 5-O-(1-Carboxyvinyl)-3-phosphoshikimate <=> Chorismate + Orthophosphate (R01714, EC 4.2.3.5). Catalysed by chorismate synthase: Solca_2602.

Phenylalanine biosynthesis, chorismate => phenylpyruvate => phenylalanine (module M00024, partly present)
1) Chorismate <=> Prephenate (R01715, EC 5.4.99.5). Catalysed by chorismate mutase: Solca_2600.
2) Prephenate => Phenylpyruvate. Prephenate <=> Phenylpyruvate + H2O + CO2 (R01373, EC 4.2.1.51). Catalysed by prephenate dehydratase: Solca_2599.
3) Phenylpyruvate => L-Phenylalanine. L-Phenylalanine + 2-Oxoglutarate <=> Phenylpyruvate + L-Glutamate (R00694, EC 2.6.1.1, 2.6.1.9). Catalysed by aspartate aminotransferase: Solca_2091, Solca_2633, Solca_3443; histidinol-phosphate aminotransferase: Solca_0926.

Tyrosine biosynthesis, chorismate => HPP => tyrosine (module M00025, partly present)
1) Chorismate => Prephenate. Reaction R01715 (Solca_2600), as in step 1 of module M00024.
2) Prephenate => 3-(4-Hydroxyphenyl)pyruvate. Prephenate + NAD+ <=> 3-(4-Hydroxyphenyl)pyruvate + CO2 + NADH + H+ (R01728, EC 1.3.1.12). Catalysed by prephenate dehydrogenase: Solca_2883.
3) 3-(4-Hydroxyphenyl)pyruvate => L-Tyrosine. L-Tyrosine + 2-Oxoglutarate <=> 3-(4-Hydroxyphenyl)pyruvate + L-Glutamate (R00734, EC 2.6.1.1, 2.6.1.9). Catalysed by aspartate aminotransferase: Solca_2091, Solca_2633, Solca_3443; histidinol-phosphate aminotransferase: Solca_0926.

Isoleucine biosynthesis, pyruvate => 2-oxobutanoate (module M00535, partly present)
1) Pyruvate => (R)-2-Methylmalate. Reaction R07399. No gene is listed for this step.
2) (R)-2-Methylmalate => 2-Methylmaleate. (R)-2-Methylmalate <=> 2-Methylmaleate + H2O (R03896, EC 4.2.1.35). Catalysed by 3-isopropylmalate/(R)-2-methylmalate dehydratase large subunit: Solca_4144; 3-isopropylmalate/(R)-2-methylmalate dehydratase small subunit: Solca_4145.
3) 2-Methylmaleate => D-erythro-3-Methylmalate. 2-Methylmaleate + H2O <=> D-erythro-3-Methylmalate (R03898, EC 4.2.1.35). Catalysed by 3-isopropylmalate/(R)-2-methylmalate dehydratase large subunit: Solca_4144; 3-isopropylmalate/(R)-2-methylmalate dehydratase small subunit: Solca_4145.
4) D-erythro-3-Methylmalate => 2-Oxobutanoate. 2-Oxobutanoate + CO2 + NADH + H+ <=> D-erythro-3-Methylmalate + NAD+ (R00994, EC 1.1.1.85). Catalysed by 3-isopropylmalate dehydrogenase: Solca_4146.

Serine biosynthesis, glycerate-3P => serine (module M00020, partly present)
1) 3-Phospho-D-glycerate <=> 3-Phosphonooxypyruvate. 3-Phospho-D-glycerate + NAD+ <=> 3-Phosphonooxypyruvate + NADH + H+ (R01513, EC 1.1.1.95). Catalysed by D-3-phosphoglycerate dehydrogenase / 2-oxoglutarate reductase: Solca_1812, Solca_3129, Solca_3231, Solca_4043.
2) 3-Phosphonooxypyruvate <=> O-Phospho-L-serine. O-Phospho-L-serine + 2-Oxoglutarate <=> 3-Phosphonooxypyruvate + L-Glutamate (R04173, EC 2.6.1.52). Catalysed by phosphoserine aminotransferase: Solca_1811.
3) O-Phospho-L-serine => L-Serine. Reaction R00582. No gene is listed for this step.

Formaldehyde assimilation, ribulose monophosphate pathway (module M00345, partly present)
1) D-Ribulose 5-phosphate + Formaldehyde <=> D-arabino-Hex-3-ulose 6-phosphate. Reaction R05338. No gene is listed for this step.
2) D-arabino-Hex-3-ulose 6-phosphate <=> D-Fructose 6-phosphate. Reaction R05339. No gene is listed for this step.
3) D-Fructose 6-phosphate <=> D-Fructose 1,6-bisphosphate. ATP + D-Fructose 6-phosphate <=> ADP + D-Fructose 1,6-bisphosphate (R00756, EC 2.7.1.11). Catalysed by 6-phosphofructokinase 1: Solca_0477, Solca_4106; 6-phosphofructokinase 2: Solca_1462.
4) D-Fructose 1,6-bisphosphate <=> D-Glyceraldehyde 3-phosphate. D-Fructose 1,6-bisphosphate <=> Glycerone phosphate + D-Glyceraldehyde 3-phosphate (R01068, EC 4.1.2.13). Catalysed by fructose-bisphosphate aldolase, class II: Solca_2325; fructose-bisphosphate aldolase, class I: Solca_2311.

Further reactions
* L-Threonine => 2-Oxobutanoate. L-Threonine <=> 2-Oxobutanoate + Ammonia (R00996, EC 4.3.1.19). Catalysed by threonine dehydratase: Solca_1885.
* L-Methionine => S-Adenosyl-L-methionine. Orthophosphate + Diphosphate + S-Adenosyl-L-methionine <=> ATP + L-Methionine + H2O (R00177, EC 2.5.1.6). Catalysed by S-adenosylmethionine synthetase: Solca_3752.
* N-Acetylornithine => L-Ornithine. N-Acetylornithine + H2O <=> Acetate + L-Ornithine (R00669, EC 3.5.1.16). Catalysed by acetylornithine deacetylase: Solca_3557.
* (S)-1-Pyrroline-5-carboxylate => L-Proline. L-Proline + NADP+ <=> (S)-1-Pyrroline-5-carboxylate + NADPH + H+ (R01251, EC 1.5.1.2). Catalysed by pyrroline-5-carboxylate reductase: Solca_3556.
* L-Arogenate => L-Phenylalanine. L-Arogenate <=> L-Phenylalanine + H2O + CO2 (R00691, EC 4.2.1.51). Catalysed by prephenate dehydratase: Solca_2599.
* L-Serine + L-Homocysteine => L-Cystathionine. L-Serine + L-Homocysteine <=> L-Cystathionine + H2O (R01290, EC 4.2.1.22). Catalysed by cystathionine beta-synthase: Solca_1154.
* D-Ribose 5-phosphate => 5-Phospho-alpha-D-ribose 1-diphosphate. ATP + D-Ribose 5-phosphate <=> AMP + 5-Phospho-alpha-D-ribose 1-diphosphate (R01049, EC 2.7.6.1). Catalysed by ribose-phosphate pyrophosphokinase: Solca_3044.
* Pyruvate => Oxaloacetate. ATP + Pyruvate + HCO3- <=> ADP + Orthophosphate + Oxaloacetate (R00344, EC 6.4.1.1). Catalysed by pyruvate carboxylase: Solca_3278.
* 3-Methyl-2-oxobutanoic acid => alpha-Isopropylmalate. alpha-Isopropylmalate + CoA <=> Acetyl-CoA + 3-Methyl-2-oxobutanoic acid + H2O (R01213, EC 2.3.3.13). Catalysed by 2-isopropylmalate synthase: Solca_4143.
* alpha-Isopropylmalate => (2R,3S)-3-Isopropylmalate. (2R,3S)-3-Isopropylmalate <=> alpha-Isopropylmalate (R10170, EC 4.2.1.33). Catalysed by 3-isopropylmalate/(R)-2-methylmalate dehydratase large subunit: Solca_4144; 3-isopropylmalate/(R)-2-methylmalate dehydratase small subunit: Solca_4145.
* (2R,3S)-3-Isopropylmalate => 4-Methyl-2-oxopentanoate. (2R,3S)-3-Isopropylmalate + NAD+ <=> 4-Methyl-2-oxopentanoate + CO2 + NADH + H+ (R10052, EC 1.1.1.85). Catalysed by 3-isopropylmalate dehydrogenase: Solca_4146.
* L-Aspartate <=> Oxaloacetate. L-Aspartate + 2-Oxoglutarate <=> Oxaloacetate + L-Glutamate (R00355, EC 2.6.1.1). Catalysed by aspartate aminotransferase: Solca_2091, Solca_2633, Solca_3443.
* L-Aspartate => L-Alanine. L-Aspartate <=> L-Alanine + CO2 (R00397, EC 4.1.1.12). Catalysed by aspartate 4-decarboxylase: Solca_2046.
* L-Glutamate => L-Glutamine. ATP + L-Glutamate + Ammonia <=> ADP + Orthophosphate + L-Glutamine (R00253, EC 6.3.1.2). Catalysed by glutamine synthetase: Solca_1318.
* L-Glutamine => L-Glutamate. 2 L-Glutamate + NADP+ <=> L-Glutamine + 2-Oxoglutarate + NADPH + H+ (R00114, EC 1.4.1.13). Catalysed by glutamate synthase (NADPH) small chain: Solca_1373.
* L-Threonine <=> Glycine. L-Threonine <=> Glycine + Acetaldehyde (R00751, EC 4.1.2.48). Catalysed by threonine aldolase: Solca_0706.
* Glycine <=> L-Serine. 5,10-Methylenetetrahydrofolate + Glycine + H2O <=> Tetrahydrofolate + L-Serine (R00945, EC 2.1.2.1). Catalysed by glycine hydroxymethyltransferase: Solca_4333.
* L-Serine => Pyruvate. L-Serine <=> Pyruvate + Ammonia (R00220, EC 4.3.1.17, 4.3.1.19). Catalysed by L-serine dehydratase: Solca_3385; threonine dehydratase: Solca_1885.
* (S)-1-Pyrroline-5-carboxylate => L-Proline. L-Proline + NAD+ <=> (S)-1-Pyrroline-5-carboxylate + NADH + H+ (R01248, EC 1.5.1.2). Catalysed by pyrroline-5-carboxylate reductase: Solca_3556.
* O-Phospho-L-serine => L-Cysteine. O-Phospho-L-serine + Hydrogen sulfide <=> L-Cysteine + Orthophosphate (R07274, EC 2.5.1.47). Catalysed by cysteine synthase: Solca_0696.
* L-Phenylalanine => L-Tyrosine. Tetrahydrobiopterin + L-Phenylalanine + Oxygen <=> Dihydrobiopterin + L-Tyrosine + H2O (R01795, EC 1.14.16.1). Catalysed by phenylalanine-4-hydroxylase: Solca_0389.
* O-Acetyl-L-serine => S-Sulfo-L-cysteine. O-Acetyl-L-serine + Thiosulfate <=> S-Sulfo-L-cysteine + Acetate (R03132, EC 2.5.1.144). Catalysed by S-sulfo-L-cysteine synthase (O-acetyl-L-serine-dependent): Solca_2833.
* L-Histidinol => L-Histidine. L-Histidinol + 2 NAD+ + H2O <=> L-Histidine + 2 NADH + 2 H+ (R01158, EC 1.1.1.23). Catalysed by histidinol dehydrogenase: Solca_0927.
* L-Leucine <=> 4-Methyl-2-oxopentanoate. L-Leucine + 2-Oxoglutarate <=> 4-Methyl-2-oxopentanoate + L-Glutamate (R01090, EC 2.6.1.42). Catalysed by branched-chain amino acid aminotransferase: Solca_1884, Solca_4074.

Modules complete in this genome
* Valine/isoleucine biosynthesis, pyruvate => valine / 2-oxobutanoate => isoleucine (M00019)
* Cysteine biosynthesis, serine => cysteine (M00021)
* Tryptophan biosynthesis, chorismate => tryptophan (M00023)
* Histidine biosynthesis, PRPP => histidine (M00026)
* Citrate cycle, first carbon oxidation, oxaloacetate => 2-oxoglutarate (M00010)
* Glycolysis, core module involving three-carbon compounds (M00002)
* PRPP biosynthesis, ribose-5P => PRPP (M00005)
* Pentose phosphate pathway, non-oxidative phase, fructose-6P => ribose-5P (M00007)
* Threonine biosynthesis, aspartate => homoserine => threonine (M00018)
* Isoleucine biosynthesis, threonine => 2-oxobutanoate => isoleucine (M00570)
* Leucine biosynthesis, 2-oxoisovalerate => 2-oxoisocaproate (M00432)
